glycogen degradation I in an organism or community that the file does not name
Subsystem of SRR22360833_bin.19 (ParkinsonLab/Chicken_microbiome), a genome-scale metabolic model of an organism or community that the file does not name. It holds 9 reactions and 2 genes.

reaction | equation | compartment | EC | gene rule | PMID
sucrose glucohydrolase | H2O + Sucrose → D-Glucose + D-Fructose | cytosol | 3.2.1.26, 3.2.1.48 | k141_3248_28925_30610 or k141_53202_5921_4335 | -
Maltodextrin glucosidase (maltotriose) | H2O + Amylotriose → Maltose + D-Glucose | cytosol | 3.2.1.20 | k141_53202_5921_4335 | -
maltose glucohydrolase | H2O + Maltose → 2 D-Glucose | cytosol | 3.2.1.20 | k141_53202_5921_4335 | -
Maltodextrin glucosidase (dextrin) | 5 H2O + Dextrin → 6 D-Glucose | cytosol | 3.2.1.20 | k141_53202_5921_4335 | -
maltose glucohydrolase | H2O + alpha-Maltose → 2 ALPHA-D-GLUCOSE | cytosol | 3.2.1.20 | k141_53202_5921_4335 | -
maltose glucohydrolase | H2O + beta-Maltose → 2 ALPHA-D-GLUCOSE | cytosol | 3.2.1.20 | k141_53202_5921_4335 | -
sucrose glucohydrolase | H2O + Sucrose → beta-D-Glucose + D-Fructose | cytosol | 3.2.1.20 | k141_53202_5921_4335 | -
sucrose glucohydrolase | H2O + Sucrose → D-Fructose + ALPHA-D-GLUCOSE | cytosol | 3.2.1.20 | k141_53202_5921_4335 | -
maltodextrin glucosidase | 3 H2O + Maltodextrin → 4 D-Glucose | cytosol | 3.2.1.20 | k141_53202_5921_4335 | -